oxidative phosphorylation in Arabidopsis thaliana
Subsystem of ArabidopsisCoreModel (emilpaulitz/PCM), a genome-scale metabolic model of Arabidopsis thaliana. It holds 3 reactions and 47 genes.
The model file names no subsystems; reactions are grouped by the subsystem or pathway that their identifiers have in BiGG, VMH, KEGG or MetaCyc, so a group may be only a fragment of its pathway.

- 5 H+ [mitochondrion] + NADH [mitochondrion] + Ubiquinone [mitochondrion] → NAD+ [mitochondrion] + Ubiquinol [mitochondrion] + 4 H+ [intermembraneSpace]. NADH dehydrogenase (Q) (EC 7.1.1.2), encoded by (ATMG01275 or ATMG01120 or ATMG00516) and (ATMG00285 or ATMG01320) and ATMG00990 and (nad4 or nad4L) and (ATMG00513 or ATMG00665 or ATMG00060) and nad6 and nad7 and nad9 and EMB1467 and AT5G11770 and (AT1G79010 or AT1G16700) and CI51 and AT4G02580. KEGG R02163.
- 2 H+ [mitochondrion] + Ubiquinol [mitochondrion] + 2 Oxidized cytochrome c [mitochondrion] → Ubiquinone [mitochondrion] + 4 H+ [intermembraneSpace] + 2 Reduced cytochrome c [mitochondrion]. Cytc reductase (EC 7.1.1.8), encoded by (AT1G51980 or MPPalpha) and MPPBETA and (AT2G07727 or AT2G07727) and (AT3G27240 or AT5G40810) and (AT5G13440 or AT5G13430) and (AT2G01090 or AT1G15120) and (AT4G32470 or AT5G25450) and (AT3G10860 or AT5G05370) and AT3G52730. KEGG R02161.
- 8 H+ [mitochondrion] + 4 Reduced cytochrome c [mitochondrion] + O2 [mitochondrion] → 2 H2O [mitochondrion] + 4 H+ [intermembraneSpace] + 4 Oxidized cytochrome c [mitochondrion]. Cytc oxidase (EC 7.1.1.9), encoded by cox1 and cox2 and ATMG00730 and (AT3G15640 or AT1G80230) and (AT2G47380 or AT3G62400 or AT5G61310) and AT4G37380 and (COX6B or AT5G57815 or AT4G28060). KEGG R00081.